A KEGG organism pathway
Organism: Burkholderia humptydooensis 2002721687 (Prokaryotes > Bacteria > Betaproteobacteria > Burkholderia)
Derived from the reference map by orthology, which does not show that the pathway is active here.

[Reaction sequence 1]
1) Acetyl-CoA <=> Acetyl phosphate. Acetyl-CoA + Orthophosphate <=> CoA + Acetyl phosphate (R00230, EC 2.3.1.8). Catalysed by phosphate acetyltransferase: BW21_4575.
2) Acetyl phosphate <=> Acetate. ATP + Acetate <=> ADP + Acetyl phosphate (R00315, EC 2.7.2.1). Catalysed by acetate kinase: ackA (BW21_4574).

[Reaction sequence 2 (genes listed for only part of it)]
1) Acetyl-CoA => Pyruvate. Reaction R01196 or R10866. No gene is listed for this step.
2) Pyruvate => Phosphoenolpyruvate. ATP + Pyruvate + H2O <=> AMP + Phosphoenolpyruvate + Orthophosphate (R00199, EC 2.7.9.2). Catalysed by pyruvate, water dikinase: ppsA (BW21_1626).
3) Phosphoenolpyruvate => Oxaloacetate. Orthophosphate + Oxaloacetate <=> H2O + Phosphoenolpyruvate + CO2 (R00345, EC 4.1.1.31). Catalysed by phosphoenolpyruvate carboxylase: BW21_2956.
4) Oxaloacetate => (S)-Malate. (S)-Malate + NAD+ <=> Oxaloacetate + NADH + H+ (R00342, EC 1.1.1.37). Catalysed by malate dehydrogenase: mdh (BW21_3773).
5) (S)-Malate <=> Fumarate. (S)-Malate <=> Fumarate + H2O (R01082, EC 4.2.1.2). Catalysed by fumarate hydratase, class I: BW21_3883; fumarate hydratase, class II: fumC (BW21_1303).
6) Fumarate <=> Succinate. Quinone + Succinate <=> Hydroquinone + Fumarate (R02164, EC 1.3.5.1). Catalysed by succinate dehydrogenase flavoprotein subunit: sdhA (BW21_3769); succinate dehydrogenase iron-sulfur subunit: BW21_3768; succinate dehydrogenase cytochrome b subunit: sdhC (BW21_3771); succinate dehydrogenase membrane anchor subunit: sdhD (BW21_3770).
7) Succinate => Succinyl-CoA. ATP + Succinate + CoA <=> ADP + Orthophosphate + Succinyl-CoA (R00405, EC 6.2.1.5). Catalysed by succinyl-CoA synthetase alpha subunit: sucD (BW21_3182); succinyl-CoA synthetase beta subunit: sucC (BW21_3183).
8) Succinyl-CoA => 2-Oxoglutarate. Reaction R01197. No gene is listed for this step.
9) 2-Oxoglutarate => Isocitrate. Isocitrate + NADP+ <=> 2-Oxoglutarate + CO2 + NADPH + H+ (R00267, EC 1.1.1.42). Catalysed by isocitrate dehydrogenase: icd (BW21_3063).
10) Isocitrate => cis-Aconitate. Isocitrate <=> cis-Aconitate + H2O (R01900, EC 4.2.1.3). Catalysed by aconitate hydratase: acnA (BW21_2661), acnA (BW21_3777).
11) cis-Aconitate => Citrate. Citrate <=> cis-Aconitate + H2O (R01325, EC 4.2.1.3). Catalysed by aconitate hydratase: acnA.
12) Citrate => (3S)-Citryl-CoA. Reaction R01322. No gene is listed for this step.
13) (3S)-Citryl-CoA => Oxaloacetate + Acetyl-CoA. Reaction R00354. No gene is listed for this step.

[Further reactions]
- Acetyl-CoA => Malonyl-CoA. ATP + Acetyl-CoA + HCO3- <=> ADP + Orthophosphate + Malonyl-CoA (R00742, EC 6.4.1.2). Catalysed by acetyl-CoA carboxylase, biotin carboxylase subunit: accC (BW21_720); acetyl-CoA carboxylase carboxyl transferase subunit alpha: accA (BW21_1542), accA (BW21_5241); acetyl-CoA carboxylase carboxyl transferase subunit beta: accD (BW21_3748); acetyl-CoA carboxylase biotin carboxyl carrier protein: accB (BW21_721).
- 3-Methylfumaryl-CoA => (3S)-Citramalyl-CoA. 3-Methylfumaryl-CoA + H2O <=> (3S)-Citramalyl-CoA (R09282, EC 4.2.1.153). Catalysed by 3-methylfumaryl-CoA hydratase: BW21_2399.
- Acetoacetyl-CoA => Acetyl-CoA. 2 Acetyl-CoA <=> CoA + Acetoacetyl-CoA (R00238, EC 2.3.1.9). Catalysed by acetyl-CoA C-acetyltransferase: BW21_137, BW21_1842, BW21_1848, BW21_3511.
- 10-Formyltetrahydrofolate => 5,10-Methenyltetrahydrofolate. 5,10-Methenyltetrahydrofolate + H2O <=> 10-Formyltetrahydrofolate + H+ (R01655, EC 3.5.4.9). Catalysed by methylenetetrahydrofolate dehydrogenase (NADP+) / methenyltetrahydrofolate cyclohydrolase: BW21_1479.
- 5,10-Methenyltetrahydrofolate => 5,10-Methylenetetrahydrofolate. 5,10-Methylenetetrahydrofolate + NADP+ <=> 5,10-Methenyltetrahydrofolate + NADPH (R01220, EC 1.5.1.5). Catalysed by methylenetetrahydrofolate dehydrogenase (NADP+) / methenyltetrahydrofolate cyclohydrolase: BW21_1479.
- 5,10-Methylenetetrahydrofolate => 5-Methyltetrahydrofolate. 5-Methyltetrahydrofolate + NAD+ <=> 5,10-Methylenetetrahydrofolate + NADH + H+ (R07168, EC 1.5.1.54). Catalysed by methylenetetrahydrofolate reductase (NADH): metF (BW21_351).
- Acetate => Acetyl-CoA. ATP + Acetate + CoA <=> AMP + Diphosphate + Acetyl-CoA (R00235, EC 6.2.1.1). Catalysed by acetyl-CoA synthetase: BW21_2470, acs (BW21_3880), BW21_5112.

Name of this pathway: Carbon fixation pathways in prokaryotes - Burkholderia humptydooensis 2002721687
KEGG pathway bul00720
Class: Metabolism > Energy metabolism

[Modules complete in this genome]
- Phosphate acetyltransferase-acetate kinase pathway, acetyl-CoA => acetate (M00579)
